Vitamin B2 metabolism in Lachnospiraceae bacterium 1 1 57FAA
Subsystem of AGORA2 Lachnospiraceae bacterium 1 1 57FAA, a genome-scale metabolic model of Lachnospiraceae bacterium 1 1 57FAA, version 2.01. It holds 9 reactions and 8 genes.
Reactions are grouped by the subsystem they have in other AGORA2 strains.

- D-ribulose 5-phosphate(2-) -> 3,4-dihydroxy-2-butanone 4-phosphate + Formate + proton in the cytoplasm. 3,4-Dihydroxy-2-butanone-4-phosphate synthase (EC 4.1.99.12), encoded by HMPREF0990_RS12360 and HMPREF0990_RS12360.
- 4-(1-D-Ribitylamino)-5-aminouracil + 3,4-dihydroxy-2-butanone 4-phosphate -> 6,7-Dimethyl-8-(1-D-ribityl)lumazine + 2 Water + hydrogenphosphate in the cytoplasm. riboflavin synthase (EC 2.5.1.9), encoded by HMPREF0990_RS12355.
- 2 6,7-Dimethyl-8-(1-D-ribityl)lumazine -> 4-(1-D-Ribitylamino)-5-aminouracil + Riboflavin in the cytoplasm. riboflavin synthase (EC 2.5.1.9), encoded by HMPREF0990_RS12365.
- ATP + Riboflavin -> ADP + FMN + proton in the cytoplasm. Riboflavin Kinase (EC 2.7.1.26), encoded by HMPREF0990_RS04370 and HMPREF0990_RS04370.
- ATP + FMN + proton -> Flavin adenine dinucleotide oxidized + Diphosphate in the cytoplasm. FMN Adenylyltransferase (EC 2.7.7.2), encoded by HMPREF0990_RS04370 and HMPREF0990_RS04370.
- GTP + 3 Water -> 2,5-Diamino-6-hydroxy-4-(5-phosphoribosylamino)-pyrimidine + Formate + 2 proton + Diphosphate in the cytoplasm. GTP cyclohydrolase II (EC 3.5.4.25), encoded by HMPREF0990_RS12360.
- 2,5-Diamino-6-hydroxy-4-(5-phosphoribosylamino)-pyrimidine + Water + proton -> 5-Amino-6-(5-phosphoribosylamino)uracil + Ammonium in the cytoplasm. diaminohydroxyphosphoribosylaminopyrimidine deaminase (EC 3.5.4.26), encoded by HMPREF0990_RS12370 and HMPREF0990_RS12370.
- 5-Amino-6-(5-phosphoribosylamino)uracil + proton + Nicotinamide adenine dinucleotide phosphate - reduced -> 5-Amino-6-(5-phosphoribitylamino)uracil + Nicotinamide adenine dinucleotide phosphate in the cytoplasm. 5-amino-6-(5-phosphoribosylamino)uracil reductase (EC 1.1.1.193), encoded by HMPREF0990_RS12370.
- ATP + GTP -> AMP + Guanosine 3-diphosphate 5-triphosphate + proton in the cytoplasm. GTP diphosphokinase (EC 2.7.6.5), encoded by HMPREF0990_RS10940 or HMPREF0990_RS12080 or HMPREF0990_RS07305.

Genes: HMPREF0990_RS12370, HMPREF0990_RS12360, HMPREF0990_RS04370, HMPREF0990_RS10940, HMPREF0990_RS12080, HMPREF0990_RS07305, HMPREF0990_RS12355, HMPREF0990_RS12365